# Biosynthesis of siderophore group nonribosomal peptides - Burkholderia sp. JP2-270
KEGG pathway burk01053
Organism: Burkholderia sp. JP2-270 (Prokaryotes > Bacteria > Betaproteobacteria > Burkholderia)
Genes are placed on KEGG's reference pathway by orthology. The organism may not use every step.
Class: Metabolism > Metabolism of terpenoids and polyketides

[Reactions]
Chorismate <=> Isochorismate (R01717, EC 5.4.4.2). Catalysed by isochorismate synthase: DM992_11880.
Isochorismate => (2S,3S)-2,3-Dihydro-2,3-dihydroxybenzoate. Isochorismate + H2O <=> (2S,3S)-2,3-Dihydro-2,3-dihydroxybenzoate + Pyruvate (R03037, EC 3.3.2.1). Catalysed by bifunctional isochorismate lyase / aryl carrier protein: DM992_11890.
(2S,3S)-2,3-Dihydro-2,3-dihydroxybenzoate => 2,3-Dihydroxybenzoate. (2S,3S)-2,3-Dihydro-2,3-dihydroxybenzoate + NAD+ <=> 2,3-Dihydroxybenzoate + NADH + H+ (R01505, EC 1.3.1.28). Catalysed by 2,3-dihydro-2,3-dihydroxybenzoate dehydrogenase: DM992_11905.
2,3-Dihydroxybenzoate => Enterochelin. 6 ATP + 3 2,3-Dihydroxybenzoate + 3 L-Serine <=> Enterochelin + 6 AMP + 6 Diphosphate (R07644, EC 6.3.2.14). Catalysed by bifunctional isochorismate lyase / aryl carrier protein: DM992_11890; 2,3-dihydroxybenzoate---[aryl-carrier protein] ligase: DM992_11885.
